376_genome (pavan-kumar-s/community_modelling): putrescine degradation III
Organism: an organism or community that the file does not name
24 reactions.

- H2O + NADP + 2,5-Dioxopentanoate <=> 2 H+ + 2-Oxoglutarate + NADPH in the cytosol. 2,5-dioxopentanoate:NADP+ 5-oxidoreductase (EC 1.2.1.3, 1.1.1.70), no gene assigned.
- H2O + NAD + Acetaldehyde => 2 H+ + NADH + Acetate in the cytosol. Acetaldehyde:NAD+ oxidoreductase (EC 1.2.1.3, 1.1.1.70), no gene assigned.
- 2 H+ + NADH + beta-Alanine <=> H2O + NAD + 3-Aminopropanal in the cytosol. 3-aminopropanal:NAD+ oxidoreductase (EC 1.2.1.3, 1.1.1.70), no gene assigned.
- H2O + NAD + D-Glyceraldehyde => 2 H+ + NADH + Glycerate in the cytosol. D-Glyceraldehyde:NAD+ oxidoreductase (EC 1.2.1.3, 1.1.1.70), no gene assigned.
- H2O + NADP + 4-Aminobutanal => 2 H+ + NADPH + GABA in the cytosol. 4-Aminobutyraldehyde:NAD+ oxidoreductase (EC 1.2.1.3, 1.1.1.70), no gene assigned.
- H2O + NAD + 4-Aminobutanal => 2 H+ + NADH + GABA in the cytosol. 4-aminobutanal:NAD+ 1-oxidoreductase (EC 1.2.1.3, 1.1.1.70), no gene assigned.
- H2O + NAD + Indoleacetaldehyde <=> 2 H+ + NADH + Indoleacetate in the cytosol. Indole-3-acetaldehyde:NAD+ oxidoreductase (EC 1.2.1.3, 1.1.1.70), no gene assigned.
- H2O + NAD + 2-Propyn-1-al <=> 2 H+ + NADH + Propynoate in the cytosol. 2-Propyn-1-al:NAD+ oxidoreductase (EC 1.2.1.3, 1.1.1.70), no gene assigned.
- 2 H2O + NAD + Glucurone => 3 H+ + NADH + D-Glucarate in the cytosol. D-Glucuronolactone:NAD+ oxidoreductase (EC 1.2.1.3, 1.1.1.70), no gene assigned.
- H2O + NAD + 4-Trimethylammoniobutanal <=> 2 H+ + NADH + gamma-butyrobetaine in the cytosol. 4-Trimethylammoniobutanal:NAD+ 1-oxidoreductase (EC 1.2.1.3, 1.1.1.70), no gene assigned.
- H2O + NAD + Protocatechuatealdehyde <=> 2 H+ + NADH + Homoprotocatechuate in the cytosol. 3,4-Dihydroxyphenylacetaldehyde:NAD+ oxidoreductase (EC 1.2.1.3, 1.1.1.70), no gene assigned.
- H2O + NAD + 3-Oxo-2-methylpropanoate <=> 2 H+ + NADH + Methylmalonate in the cytosol. (S)-Methylmalonate semialdehyde:NAD+ oxidoreductase (EC 1.2.1.3, 1.1.1.70), no gene assigned.
- H2O + NAD + Imidazole acetaldehyde <=> 2 H+ + NADH + 4-Imidazoleacetate in the cytosol. Imidazole acetaldehyde:NAD+ oxidoreductase (EC 1.2.1.3, 1.1.1.70), no gene assigned.
- H2O + NAD + 3alpha,7alpha-Dihydroxy-5beta-cholestan-26-al <=> 2 H+ + NADH + 3alpha,7alpha-Dihydroxy-5beta-cholestanate in the cytosol. 3alpha,7alpha-Dihydroxy-5beta-cholestan-26-al:NAD+ oxidoreductase (EC 1.2.1.3, 1.1.1.70), no gene assigned.
- H2O + NAD + 3,4-Dihydroxymandelaldehyde <=> 2 H+ + NADH + Dihydroxymandelic acid in the cytosol. 3,4-Dihydroxymandelaldehyde:NAD+ oxidoreductase (EC 1.2.1.3, 1.1.1.70), no gene assigned.
- H2O + NAD + 3-Methoxy-4-hydroxyphenylglycolaldehyde <=> 2 H+ + NADH + Vanillylmandelic acid in the cytosol. 3-Methoxy-4-hydroxyphenylglycolaldehyde:NAD+ oxidoreductase (EC 1.2.1.3, 1.1.1.70), no gene assigned.
- H2O + NAD + 5-Hydroxyindoleacetaldehyde <=> 2 H+ + NADH + 5-Hydroxyindoleacetate in the cytosol. 5-Hydroxyindoleacetaldehyde:NAD+ oxidoreductase (EC 1.2.1.3, 1.1.1.70), no gene assigned.
- H2O + NAD + N4-Acetylaminobutanal <=> 2 H+ + NADH + 4-Acetamidobutanoate in the cytosol. N4-Acetylaminobutanal:NAD+ oxidoreductase (EC 1.2.1.3, 1.1.1.70), no gene assigned.
- H2O + NAD + 2-Chloroethanal <=> 2 H+ + NADH + Chloroacetic acid in the cytosol. Chloroacetaldehyde:NAD+ oxidoreductase (EC 1.2.1.3, 1.1.1.70), no gene assigned.
- H2O + NAD + Perillaldehyde <=> 2 H+ + NADH + Perillic acid in the cytosol. Aldehyde:NAD+ oxidoreductase (EC 1.2.1.3, 1.1.1.70), no gene assigned.
- H2O + NAD + octanal <=> 2 H+ + NADH + octanoate in the cytosol. 1-octanal dehydrogenase (NAD+) (EC 1.2.1.3, 1.1.1.70), no gene assigned.
- H2O + NAD + 1-Octanal <=> 2 H+ + NADH + octanoate in the cytosol. fatty aldehyde dehydrogenase (EC 1.2.1.3, 1.1.1.70), no gene assigned.
- H2O + NAD + 3-Butyn-1-al <=> 2 H+ + NADH + 3-Butynoate in the cytosol. 3-Butyn-1-al:NAD+ oxidoreductase (EC 1.2.1.3, 1.1.1.70), no gene assigned.
- H2O + NAD + 2-Oxopropanal => Pyruvate + 2 H+ + NADH in the cytosol. ALDEHYDE DEHYDROGENASE (EC 1.2.1.3, 1.1.1.70), no gene assigned.